Organism: Escherichia coli
Category: Metabolite Pathway / Metabolic

## Description
Phospholipids are membrane components in E. coli. The major phospholipids of E. coli are phosphatidylethanolamine, phosphatidylglycerol, and cardiolipin. All phospholipids contain sn-glycerol-3-phosphate esterified with fatty acids at the sn-1 and sn-2 positions. The reaction starts from a glycerone phosphate (dihydroxyacetone phosphate) produced in glycolysis. The glycerone phosphate is transformed into an sn-glycerol 3-phosphate (glycerol 3 phosphate) by NADPH-driven glycerol-3-phosphate dehydrogenase. sn-Glycerol 3-phosphate is transformed to a 1-acyl-sn-glycerol 3-phosphate (lysophosphatidic acid). This can be achieved by an sn-glycerol-3-phosphate acyltransferase that interacts either with a long-chain acyl-CoA or with an acyl-[acp]. The 1-acyl-sn-glycerol 3-phosphate is transformed into a 1,2-diacyl-sn-glycerol 3-phosphate (phosphatidic acid) through a 1-acylglycerol-3-phosphate O-acyltransferase. This compound is then converted into a CPD-diacylglycerol through a CTP phosphatidate cytididyltransferase. CPD-diacylglycerol can be transformed either into an L-1-phosphatidylserine or an L-1-phosphatidylglycerol-phosphate through a phosphatidylserine synthase or a phosphatidylglycerophosphate synthase, respectively. The L-1-phosphatidylserine transforms into L-1-phosphatidylethanolamine through a phosphatidylserine decarboxylase. On the other hand, L-1-phosphatidylglycerol-phosphate gets transformed into an L-1-phosphatidyl-glycerol through a phosphatidylglycerophosphatase. These 2 products combine to produce a cardiolipin and an ethanolamine. The L-1 phosphatidyl-glycerol can also interact with cardiolipin synthase resulting in a glycerol and a cardiolipin.

## Proteins
1-acyl-sn-glycerol-3-phosphate acyltransferase (plsC, P26647); Glycerol-3-phosphate dehydrogenase [NAD(P)+] (gpsA, P0A6S7); CDP-diacylglycerol--serine O-phosphatidyltransferase (pssA, P23830); Acyl carrier protein (acpP, P0A6A8); Glycerol-3-phosphate acyltransferase (plsB, P0A7A7); CDP-diacylglycerol--glycerol-3-phosphate 3-phosphatidyltransferase (pgsA, P0ABF8); cardiolipin synthase c (clsC, P75919); Phosphatidate cytidylyltransferase (cdsA, P0ABG1); Phosphatidylserine decarboxylase proenzyme (psd, P0A8K1)

## Metabolites
CDP-DG(19:1(9Z)/18:1(9Z)); CL(19:0cycv8c/15:0cyclo/19:0cycv8c/18:1(9Z)); Carbon dioxide; Coenzyme A; Cytidine monophosphate; Cytidine triphosphate; DG(19:1(9Z)/18:1(9Z)/0:0); Dihydroxyacetone phosphate; Ethanolamine; Glycerol 3-phosphate; Hydrogen Ion; L-Serine; LPA(18:1(9Z)/0:0); NADP; NADPH; Octadecenoyl-CoA (N-C18:1CoA); PE(18:1(9Z)/19:iso); PG(15:0/19:iso); PGP(18:1(9Z)/18:1(9Z)); PS(18:1(9Z)/19:iso); PS(19:iso/18:1(9Z)); Pyrophosphate; Stearoyl-CoA

## Reactions and transport
1. Dihydroxyacetone phosphate + Hydrogen Ion + NADPH => NADP + Glycerol 3-phosphate; catalysed by glycerol-3-phosphate dehydrogenase (aerobic) (gpsA); EC 1.1.1.94
2. Acyl carrier protein (acpP) + Glycerol 3-phosphate => Acyl carrier protein (acpP) + LPA(18:1(9Z)/0:0); catalysed by Glycerol-3-phosphate acyltransferase (plsB)
3. LPA(18:1(9Z)/0:0) + Stearoyl-CoA => Coenzyme A + DG(19:1(9Z)/18:1(9Z)/0:0); catalysed by 1-acyl-sn-glycerol-3-phosphate acyltransferase (plsC)
4. Cytidine triphosphate + Hydrogen Ion + DG(19:1(9Z)/18:1(9Z)/0:0) => CDP-DG(19:1(9Z)/18:1(9Z)) + Pyrophosphate; catalysed by Phosphatidate cytidylyltransferase (cdsA)
5. CDP-DG(19:1(9Z)/18:1(9Z)) + Glycerol 3-phosphate => Cytidine monophosphate + Hydrogen Ion + PGP(18:1(9Z)/18:1(9Z)); catalysed by CDP-diacylglycerol--glycerol-3-phosphate 3-phosphatidyltransferase (pgsA)
6. CDP-DG(19:1(9Z)/18:1(9Z)) + L-Serine => Cytidine monophosphate + Hydrogen Ion + PS(19:iso/18:1(9Z)); catalysed by CDP-diacylglycerol--serine O-phosphatidyltransferase (pssA)
7. Acyl carrier protein (acpP) + LPA(18:1(9Z)/0:0) => Acyl carrier protein (acpP) + DG(19:1(9Z)/18:1(9Z)/0:0); catalysed by 1-acyl-sn-glycerol-3-phosphate acyltransferase (plsC)
8. Octadecenoyl-CoA (N-C18:1CoA) + Glycerol 3-phosphate => Coenzyme A + LPA(18:1(9Z)/0:0); catalysed by Glycerol-3-phosphate acyltransferase (plsB)
9. PS(18:1(9Z)/19:iso) + Hydrogen Ion => PE(18:1(9Z)/19:iso) + Carbon dioxide; catalysed by Phosphatidylserine decarboxylase proenzyme (psd)
10. PE(18:1(9Z)/19:iso) + PG(15:0/19:iso) => Ethanolamine + CL(19:0cycv8c/15:0cyclo/19:0cycv8c/18:1(9Z)); catalysed by cardiolipin synthase c (clsC)

## Linked pathways
glycolysis and pyruvate dehydrogenase (SMP00807)

## References
PMID 26443744, PMID 8041620, PMID 9278503, PMID 16738553, PMID 10074094, PMID 6251087, PMID 6997313, PMID 1557036, PMID 2995358, PMID 2002065, PMID 9205837, PMID 3042771, PMID 7610040, PMID 3003065, PMID 8195097, PMID 9097040, PMID 2846511, PMID 8940025

Pathway: Phospholipid Biosynthesis CL(19:0cycw7/15:0cycw5/19:0cycw7/18:1(9Z)) (SMP0001334, PW001318)